One subsystem of AGORA2 Streptococcus pneumoniae P1031, a genome-scale metabolic model of Streptococcus pneumoniae P1031, version 2.01: 20 reactions and 22 genes.

- 5 Methyltetrahydropteroyltri L glutamate + S-Adenosyl-L-homocysteine + H+ ⇌ S-Adenosyl-L-methionine + Tetrahydropteroyltri L glutamate in the cytosol. Methyltransferase (EC 2.1.1.-), encoded by SPP_RS02975.
- S-Adenosyl-L-homocysteine + H2O ⇌ Adenine + S-Ribosyl-L-homocysteine in the cytosol. S-adenosylhomocysteine nucleosidase reversible (EC 3.2.2.9), encoded by SPP_RS04930 and SPP_RS04930.
- S-Ribosyl-L-homocysteine → 4,5-dihydroxy-2,3-pentanedione + L-homocysteine in the cytosol. S-ribosylhomocysteine cleavage enzyme (EC 4.4.1.21), encoded by SPP_RS01865.
- O-Acetyl-L-homoserine + Reduced thioredoxin + thiosulfate(2-) ⇌ Acetate + H+ + L-homocysteine + Sulfite + Oxidized thioredoxin in the cytosol. O-Acetyl-L-homoserine acetate-lyase (EC 2.5.1.49), encoded by SPP_RS06210 or SPP_RS12070.
- O-Acetyl-L-serine + Reduced thioredoxin + thiosulfate(2-) ⇌ Acetate + L-cysteine + H+ + Sulfite + Oxidized thioredoxin in the cytosol. cysteine synthase (Thiosulfate) (EC 2.5.1.47), encoded by SPP_RS11150.
- L-cysteine + H2O → Hydrogen sulfide + Ammonium + Pyruvate in the cytosol. Cysteine Desulfhydrase (EC 4.4.1.1), encoded by SPP_RS03385.
- O-Acetyl-L-homoserine + Hydrogen sulfide → Acetate + H+ + L-homocysteine in the cytosol. O-acetylhomoserine (thiol)-lyase (EC 2.5.1.49), encoded by 488223.4.1298.peg or 488223.4.1299.peg.
- L-homocysteine + L-serine → L-cystathionine + H2O in the cytosol. Cystathionine Beta-Synthase (EC 4.2.1.22), encoded by 488223.4.2293_5.peg.
- L-cystathionine + H2O → L-homocysteine + Ammonium + Pyruvate in the cytosol. cystathionine b-lyase (EC 4.4.1.8), encoded by 488223.4.721_18.peg.
- 5 Methyltetrahydropteroyltri L glutamate + L-homocysteine → L-methionine + Tetrahydropteroyltri L glutamate in the cytosol. 5 methyltetrahydropteroyltriglutamate homocysteine S methyltransferase (EC 2.1.1.14), encoded by 488223.4.626_18.peg.
- ATP + H2O + L-methionine → S-Adenosyl-L-methionine + phosphate + Diphosphate in the cytosol. Methionine Adenosyltransferase (EC 2.5.1.6), encoded by SPP_RS03755.
- L-Methionine Sulfoxide + Reduced thioredoxin ⇌ H2O + L-methionine + Oxidized thioredoxin in the cytosol. L-methionine-S-oxide reductase, reversible (EC 1.8.4.13, 1.8.4.14), encoded by SPP_RS03320 or SPP_RS06790.
- L-cysteine + O-Succinyl-L-homoserine ⇌ L-cystathionine + H+ + Succinate in the cytosol. O-succinylhomoserine lyase reversible (EC 4.2.99.9), encoded by SPP_RS07585.
- O-Acetyl-L-serine + Hydrogen sulfide → Acetate + L-cysteine + H+ in the cytosol. cysteine synthase (EC 2.5.1.47), encoded by 488223.4.2293_5.peg.
- O-Acetyl-L-homoserine + L-cysteine → Acetate + L-cystathionine + H+ in the cytosol. O-Acetyl-L-homoserine succinate-lyase (adding cysteine) (EC 2.5.1.48), encoded by 488223.4.1598.peg.
- Hydrogen sulfide + O-Succinyl-L-homoserine → H+ + L-homocysteine + Succinate in the cytosol. O-succinylhomoserine lyase (H2S), irreversible (EC 4.2.99.9), encoded by SPP_RS06210 or SPP_RS12070.
- L-homoserine + Succinyl-CoA → CoA + O-Succinyl-L-homoserine in the cytosol. homoserine O-succinyltransferase (EC 2.3.1.46), encoded by 488223.4.1652.peg.
- H2O + O-Succinyl-L-homoserine → 2-Oxobutanoate + H+ + Ammonium + Succinate in the cytosol. O-succinylhomoserine lyase (elimination), encoded by SPP_RS07585.
- Acetyl-CoA + L-serine → O-Acetyl-L-serine + CoA in the cytosol. Serine acetyltransferase (EC 2.3.1.30), encoded by 488223.4.2180_3.peg or 488223.4.630_1.peg.
- L-serine → Ammonium + Pyruvate in the cytosol. L-Serine Ammonia-Lyase Ec:4.3.1.17, encoded by SPP_RS00800 and SPP_RS00795.

Genes: SPP_RS02975, SPP_RS04930, 488223.4.1298.peg, 488223.4.1299.peg, SPP_RS06210, SPP_RS12070, SPP_RS03385, 488223.4.2293_5.peg, SPP_RS11150, 488223.4.721_18.peg, 488223.4.1652.peg, SPP_RS03755, 488223.4.1598.peg, SPP_RS03320, SPP_RS06790, 488223.4.626_18.peg, SPP_RS01865, 488223.4.2180_3.peg, 488223.4.630_1.peg, SPP_RS07585, SPP_RS00800, SPP_RS00795

Subsystem: Methionine and cysteine metabolism